A KEGG organism pathway
Organism: Flavobacterium sp. WV_118_3 (Prokaryotes > Bacteria > Bacteroidota > Flavobacterium)
Genes are placed on KEGG's reference pathway by orthology. The organism may not use every step.
Only part of this genome's gene assignments is listed here.

Reactions
* [Dihydrolipoyllysine-residue succinyltransferase] S-glutaryldihydrolipoyllysine => Glutaryl-CoA. Glutaryl-CoA + Enzyme N6-(dihydrolipoyl)lysine <=> CoA + [Dihydrolipoyllysine-residue succinyltransferase] S-glutaryldihydrolipoyllysine (R02571, EC 2.3.1.61). Catalysed by 2-oxoglutarate dehydrogenase E2 component (dihydrolipoamide succinyltransferase): ABFU83_02300.
* Enzyme N6-(dihydrolipoyl)lysine => Enzyme N6-(lipoyl)lysine. Enzyme N6-(dihydrolipoyl)lysine + NAD+ <=> Enzyme N6-(lipoyl)lysine + NADH + H+ (R07618, EC 1.8.1.4). Catalysed by dihydrolipoyl dehydrogenase: lpdA (ABFU83_05745), lpdA (ABFU83_08360).

Name of this pathway: Lysine degradation - Flavobacterium sp. WV_118_3
KEGG pathway flr00310
Class: Metabolism > Amino acid metabolism
